AGORA2 Escherichia coli KTE208: Butanoate metabolism
Organism: Escherichia coli KTE208
8 reactions and 9 genes.

reaction | equation | compartment | EC | gene rule | PMID
3HBCOAE: (S)-3-Hydroxybutanoyl-coa[c] 3-epimerase | (S)-3-hydroxybutanoyl-CoA(4-) <-> (R)-3-hydroxybutanoyl-CoA(4-) | cytosol | 5.1.2.3 | (A15Q_RS10765 or A15Q_RS02795) or (A15Q_RS02795 or A15Q_RS10765) | -
ACACCTr: Acetyl-CoA:acetoacetyl-CoA transferase, reversible | Acetoacetyl-CoA + Acetate <-> Acetoacetate + Acetyl-CoA | cytosol | 2.8.3.8 | (A15Q_RS14245 or A15Q_RS11405) and (A15Q_RS11410 or A15Q_RS14245) | -
BUTCTr: Acetyl-CoA:butyrate-CoA transferase, reversible | Acetate + Butanoyl-CoA <-> Acetyl-CoA + Butyrate | cytosol | 2.8.3.8 | (A15Q_RS14245 or A15Q_RS11405) and (A15Q_RS14245 or A15Q_RS11410) | -
GLUTCOADH2: glutaryl-CoA dehydrogenase | Flavin adenine dinucleotide oxidized + glutaryl-CoA(5-) + proton -> crotonoyl-CoA(4-) + Carbon dioxide + Flavin adenine dinucleotide reduced | cytosol | 1.3.8.6 | - | -
ACOAD1: acyl-CoA dehydrogenase (butanoyl-CoA) | crotonoyl-CoA(4-) + proton + Nicotinamide adenine dinucleotide - reduced <-> Butanoyl-CoA + Nicotinamide adenine dinucleotide | cytosol | 1.3.8.1 | A15Q_RS22200 | -
MALDDH: malate decarboxylating oxidoreductase (decarboxylating) | D-Malate + Nicotinamide adenine dinucleotide -> Carbon dioxide + Nicotinamide adenine dinucleotide - reduced + Pyruvate | cytosol | 1.1.1.83 | A15Q_RS13735 and A15Q_RS13735 | -
SSALxr: succinate-semialdehyde dehydrogenase (NAD), reversible | Water + Nicotinamide adenine dinucleotide + Succinic semialdehyde <-> 2 proton + Nicotinamide adenine dinucleotide - reduced + Succinate | cytosol | 1.2.1.16, 1.2.1.24 | A15Q_RS15145 | -
SSALyr: succinate-semialdehyde dehydrogenase (NADP), reversible | Water + Nicotinamide adenine dinucleotide phosphate + Succinic semialdehyde <-> 2 proton + Nicotinamide adenine dinucleotide phosphate - reduced + Succinate | cytosol | 1.2.1.16 | A15Q_RS09325 | -